# Biosynthesis of amino acids - Paraburkholderia fungorum
KEGG pathway bfn01230
Organism: Paraburkholderia fungorum (Prokaryotes > Bacteria > Betaproteobacteria > Paraburkholderia)
Genes are placed on KEGG's reference pathway by orthology. The organism may not use every step.
Class: Pathway map

Valine/isoleucine biosynthesis, pyruvate => valine / 2-oxobutanoate => isoleucine (module M00019, complete in this genome):
1. Pyruvate => (S)-2-Acetolactate. (S)-2-Acetolactate + CO2 <=> 2 Pyruvate (R00226, EC 2.2.1.6). Catalysed by acetolactate synthase I/II/III large subunit: OI25_1560, ilvB (OI25_449), OI25_513, OI25_5515, OI25_7341; acetolactate synthase I/III small subunit: ilvN (OI25_448).
2. (S)-2-Acetolactate <=> 3-Hydroxy-3-methyl-2-oxobutanoic acid (R05071, EC 1.1.1.86). Catalysed by ketol-acid reductoisomerase: ilvC (OI25_447).
3. 3-Hydroxy-3-methyl-2-oxobutanoic acid => (R)-2,3-Dihydroxy-3-methylbutanoate. (R)-2,3-Dihydroxy-3-methylbutanoate + NADP+ <=> 3-Hydroxy-3-methyl-2-oxobutanoic acid + NADPH + H+ (R04440, EC 1.1.1.86). Catalysed by ketol-acid reductoisomerase: ilvC.
- Alternative to steps 2-3: (S)-2-Acetolactate => (R)-2,3-Dihydroxy-3-methylbutanoate. (R)-2,3-Dihydroxy-3-methylbutanoate + NADP+ <=> (S)-2-Acetolactate + NADPH + H+ (R04439, EC 1.1.1.86). Catalysed by ketol-acid reductoisomerase: ilvC.
4. (R)-2,3-Dihydroxy-3-methylbutanoate => 3-Methyl-2-oxobutanoic acid. (R)-2,3-Dihydroxy-3-methylbutanoate <=> 3-Methyl-2-oxobutanoic acid + H2O (R04441, EC 4.2.1.9). Catalysed by dihydroxy-acid dehydratase: OI25_5427, ilvD (OI25_5735), ilvD (OI25_742).
5. 3-Methyl-2-oxobutanoic acid <=> L-Valine. L-Valine + 2-Oxoglutarate <=> 3-Methyl-2-oxobutanoic acid + L-Glutamate (R01214, EC 2.6.1.42). Catalysed by branched-chain amino acid aminotransferase: ilvE (OI25_2138).
6. New starting compound: 2-Oxobutanoate => (S)-2-Aceto-2-hydroxybutanoate. Pyruvate + 2-Oxobutanoate <=> (S)-2-Aceto-2-hydroxybutanoate + CO2 (R08648, EC 2.2.1.6). Catalysed by acetolactate synthase I/II/III large subunit: OI25_1560, ilvB, OI25_513, OI25_5515, OI25_7341; acetolactate synthase I/III small subunit: ilvN.
7. (S)-2-Aceto-2-hydroxybutanoate <=> (R)-3-Hydroxy-3-methyl-2-oxopentanoate (R05069, EC 1.1.1.86). Catalysed by ketol-acid reductoisomerase: ilvC.
8. (R)-3-Hydroxy-3-methyl-2-oxopentanoate => (R)-2,3-Dihydroxy-3-methylpentanoate. (R)-2,3-Dihydroxy-3-methylpentanoate + NADP+ <=> (R)-3-Hydroxy-3-methyl-2-oxopentanoate + NADPH + H+ (R05068, EC 1.1.1.86). Catalysed by ketol-acid reductoisomerase: ilvC.
9. (R)-2,3-Dihydroxy-3-methylpentanoate => (S)-3-Methyl-2-oxopentanoic acid. (R)-2,3-Dihydroxy-3-methylpentanoate <=> (S)-3-Methyl-2-oxopentanoic acid + H2O (R05070, EC 4.2.1.9). Catalysed by dihydroxy-acid dehydratase: OI25_5427, ilvD.
10. (S)-3-Methyl-2-oxopentanoic acid <=> L-Isoleucine. L-Isoleucine + 2-Oxoglutarate <=> (S)-3-Methyl-2-oxopentanoic acid + L-Glutamate (R02199, EC 2.6.1.42). Catalysed by branched-chain amino acid aminotransferase: ilvE.

Lysine biosynthesis, succinyl-DAP pathway, aspartate => lysine (module M00016, complete in this genome):
1. L-Aspartate => 4-Phospho-L-aspartate. ATP + L-Aspartate <=> ADP + 4-Phospho-L-aspartate (R00480, EC 2.7.2.4). Catalysed by aspartate kinase: OI25_2977.
2. 4-Phospho-L-aspartate => L-Aspartate 4-semialdehyde. L-Aspartate 4-semialdehyde + Orthophosphate + NADP+ <=> 4-Phospho-L-aspartate + NADPH + H+ (R02291, EC 1.2.1.11). Catalysed by aspartate-semialdehyde dehydrogenase: asd (OI25_5302).
3. L-Aspartate 4-semialdehyde => (2S,4S)-4-Hydroxy-2,3,4,5-tetrahydrodipicolinate. L-Aspartate 4-semialdehyde + Pyruvate <=> (2S,4S)-4-Hydroxy-2,3,4,5-tetrahydrodipicolinate + H2O (R10147, EC 4.3.3.7). Catalysed by 4-hydroxy-tetrahydrodipicolinate synthase: OI25_241, dapA (OI25_2884), dapA (OI25_3039), dapA (OI25_4516), dapA (OI25_4809), OI25_5023, OI25_5497, dapA (OI25_61).
4. (2S,4S)-4-Hydroxy-2,3,4,5-tetrahydrodipicolinate => 2,3,4,5-Tetrahydrodipicolinate. 2,3,4,5-Tetrahydrodipicolinate + NAD+ + H2O <=> (2S,4S)-4-Hydroxy-2,3,4,5-tetrahydrodipicolinate + NADH + H+ (R04198, EC 1.17.1.8). Catalysed by 4-hydroxy-tetrahydrodipicolinate reductase: dapB (OI25_2030). Alternatively: 2,3,4,5-Tetrahydrodipicolinate + NADP+ + H2O <=> (2S,4S)-4-Hydroxy-2,3,4,5-tetrahydrodipicolinate + NADPH + H+ (R04199, EC 1.17.1.8). Catalysed by 4-hydroxy-tetrahydrodipicolinate reductase: dapB.
5. 2,3,4,5-Tetrahydrodipicolinate => N-Succinyl-2-L-amino-6-oxoheptanedioate. Succinyl-CoA + 2,3,4,5-Tetrahydrodipicolinate + H2O <=> CoA + N-Succinyl-2-L-amino-6-oxoheptanedioate (R04365, EC 2.3.1.117). Catalysed by 2,3,4,5-tetrahydropyridine-2,6-dicarboxylate N-succinyltransferase: dapD (OI25_3132).
6. N-Succinyl-2-L-amino-6-oxoheptanedioate => N-Succinyl-LL-2,6-diaminoheptanedioate. N-Succinyl-LL-2,6-diaminoheptanedioate + 2-Oxoglutarate <=> N-Succinyl-2-L-amino-6-oxoheptanedioate + L-Glutamate (R04475, EC 2.6.1.17). Catalysed by acetylornithine/N-succinyldiaminopimelate aminotransferase: OI25_2284; N-succinyldiaminopimelate aminotransferase: dapC (OI25_3133).
7. N-Succinyl-LL-2,6-diaminoheptanedioate => LL-2,6-Diaminoheptanedioate. N-Succinyl-LL-2,6-diaminoheptanedioate + H2O <=> Succinate + LL-2,6-Diaminoheptanedioate (R02734, EC 3.5.1.18). Catalysed by succinyl-diaminopimelate desuccinylase: dapE (OI25_3130).
8. LL-2,6-Diaminoheptanedioate <=> meso-2,6-Diaminoheptanedioate (R02735, EC 5.1.1.7). Catalysed by diaminopimelate epimerase: dapF (OI25_1346).
9. meso-2,6-Diaminoheptanedioate => L-Lysine. meso-2,6-Diaminoheptanedioate <=> L-Lysine + CO2 (R00451, EC 4.1.1.20). Catalysed by diaminopimelate decarboxylase: lysA (OI25_1803), lysA (OI25_5539).

Histidine biosynthesis, PRPP => histidine (module M00026, complete in this genome):
1. 5-Phospho-alpha-D-ribose 1-diphosphate => 1-(5-Phospho-D-ribosyl)-ATP. 1-(5-Phospho-D-ribosyl)-ATP + Diphosphate <=> ATP + 5-Phospho-alpha-D-ribose 1-diphosphate (R01071, EC 2.4.2.17). Catalysed by ATP phosphoribosyltransferase: hisG (OI25_1847); ATP phosphoribosyltransferase regulatory subunit: hisZ (OI25_2901).
2. 1-(5-Phospho-D-ribosyl)-ATP => Phosphoribosyl-AMP. 1-(5-Phospho-D-ribosyl)-ATP + H2O <=> Phosphoribosyl-AMP + Diphosphate (R04035, EC 3.6.1.31). Catalysed by phosphoribosyl-ATP pyrophosphohydrolase: hisE (OI25_1856).
3. Phosphoribosyl-AMP => 5-(5-Phospho-D-ribosylaminoformimino)-1-(5-phosphoribosyl)-imidazole-4-carboxamide. Phosphoribosyl-AMP + H2O <=> 5-(5-Phospho-D-ribosylaminoformimino)-1-(5-phosphoribosyl)-imidazole-4-carboxamide (R04037, EC 3.5.4.19). Catalysed by phosphoribosyl-AMP cyclohydrolase: OI25_1855.
4. 5-(5-Phospho-D-ribosylaminoformimino)-1-(5-phosphoribosyl)-imidazole-4-carboxamide <=> N-(5'-Phospho-D-1'-ribulosylformimino)-5-amino-1-(5''-phospho-D-ribosyl)-4-imidazolecarboxamide (R04640, EC 5.3.1.16). Catalysed by phosphoribosylformimino-5-aminoimidazole carboxamide ribotide isomerase: hisA (OI25_1853).
5. N-(5'-Phospho-D-1'-ribulosylformimino)-5-amino-1-(5''-phospho-D-ribosyl)-4-imidazolecarboxamide => D-erythro-1-(Imidazol-4-yl)glycerol 3-phosphate. N-(5'-Phospho-D-1'-ribulosylformimino)-5-amino-1-(5''-phospho-D-ribosyl)-4-imidazolecarboxamide + L-Glutamine <=> D-erythro-1-(Imidazol-4-yl)glycerol 3-phosphate + 1-(5'-Phosphoribosyl)-5-amino-4-imidazolecarboxamide + L-Glutamate (R04558, EC 4.3.2.10). Catalysed by imidazole glycerol-phosphate synthase subunit HisF: hisF (OI25_1854); imidazole glycerol-phosphate synthase subunit HisH: hisH (OI25_1852).
6. D-erythro-1-(Imidazol-4-yl)glycerol 3-phosphate => 3-(Imidazol-4-yl)-2-oxopropyl phosphate. D-erythro-1-(Imidazol-4-yl)glycerol 3-phosphate <=> 3-(Imidazol-4-yl)-2-oxopropyl phosphate + H2O (R03457, EC 4.2.1.19). Catalysed by imidazoleglycerol-phosphate dehydratase: OI25_1850.
7. 3-(Imidazol-4-yl)-2-oxopropyl phosphate => L-Histidinol phosphate. L-Histidinol phosphate + 2-Oxoglutarate <=> 3-(Imidazol-4-yl)-2-oxopropyl phosphate + L-Glutamate (R03243, EC 2.6.1.9). Catalysed by histidinol-phosphate aminotransferase: hisC (OI25_1123), hisC (OI25_1849), hisC (OI25_2414).
8. L-Histidinol phosphate => L-Histidinol. L-Histidinol phosphate + H2O <=> L-Histidinol + Orthophosphate (R03013, EC 3.1.3.15). Catalysed by histidinol-phosphatase: OI25_1194, OI25_954.
9. L-Histidinol => L-Histidinal. L-Histidinol + NAD+ <=> L-Histidinal + NADH + H+ (R03012, EC 1.1.1.23). Catalysed by histidinol dehydrogenase: hisD (OI25_1848).
10. L-Histidinal => L-Histidine. L-Histidinal + H2O + NAD+ <=> L-Histidine + NADH + H+ (R01163, EC 1.1.1.23). Catalysed by histidinol dehydrogenase: hisD.

Shikimate pathway, phosphoenolpyruvate + erythrose-4P => chorismate (module M00022, complete in this genome):
1. Phosphoenolpyruvate + D-Erythrose 4-phosphate => 2-Dehydro-3-deoxy-D-arabino-heptonate 7-phosphate. Phosphoenolpyruvate + D-Erythrose 4-phosphate + H2O <=> 2-Dehydro-3-deoxy-D-arabino-heptonate 7-phosphate + Orthophosphate (R01826, EC 2.5.1.54). Catalysed by 3-deoxy-7-phosphoheptulonate synthase: OI25_6746, OI25_972.
2. 2-Dehydro-3-deoxy-D-arabino-heptonate 7-phosphate => 3-Dehydroquinate. 2-Dehydro-3-deoxy-D-arabino-heptonate 7-phosphate <=> 3-Dehydroquinate + Orthophosphate (R03083, EC 4.2.3.4). Catalysed by 3-dehydroquinate synthase: aroB (OI25_1811).
3. 3-Dehydroquinate => 3-Dehydroshikimate. 3-Dehydroquinate <=> 3-Dehydroshikimate + H2O (R03084, EC 4.2.1.10). Catalysed by 3-dehydroquinate dehydratase II: aroQ (OI25_1993), aroQ (OI25_6635).
4. 3-Dehydroshikimate => Shikimate. Shikimate + NADP+ <=> 3-Dehydroshikimate + NADPH + H+ (R02413, EC 1.1.1.25). Catalysed by shikimate dehydrogenase: aroE (OI25_1999), aroE (OI25_6002), aroE (OI25_6762).
5. Shikimate => Shikimate 3-phosphate. ATP + Shikimate <=> ADP + Shikimate 3-phosphate (R02412, EC 2.7.1.71). Catalysed by shikimate kinase: OI25_1810.
6. Shikimate 3-phosphate => 5-O-(1-Carboxyvinyl)-3-phosphoshikimate. Phosphoenolpyruvate + Shikimate 3-phosphate <=> Orthophosphate + 5-O-(1-Carboxyvinyl)-3-phosphoshikimate (R03460, EC 2.5.1.19). Catalysed by 3-phosphoshikimate 1-carboxyvinyltransferase: aroA (OI25_2416).
7. 5-O-(1-Carboxyvinyl)-3-phosphoshikimate => Chorismate. 5-O-(1-Carboxyvinyl)-3-phosphoshikimate <=> Chorismate + Orthophosphate (R01714, EC 4.2.3.5). Catalysed by chorismate synthase: aroC (OI25_2645).

Tryptophan biosynthesis, chorismate => tryptophan (module M00023, complete in this genome):
1. Chorismate => Anthranilate. Chorismate + Ammonia <=> Anthranilate + Pyruvate + H2O (R00985, EC 4.1.3.27). Catalysed by anthranilate synthase component I: trpE (OI25_1915); anthranilate synthase component II: OI25_1914. Alternatively: Chorismate + L-Glutamine <=> Anthranilate + Pyruvate + L-Glutamate (R00986, EC 4.1.3.27). Catalysed by anthranilate synthase component I: trpE; anthranilate synthase component II: OI25_1914.
2. Anthranilate => N-(5-Phospho-D-ribosyl)anthranilate. N-(5-Phospho-D-ribosyl)anthranilate + Diphosphate <=> Anthranilate + 5-Phospho-alpha-D-ribose 1-diphosphate (R01073, EC 2.4.2.18). Catalysed by anthranilate phosphoribosyltransferase: trpD (OI25_1913).
3. N-(5-Phospho-D-ribosyl)anthranilate <=> 1-(2-Carboxyphenylamino)-1-deoxy-D-ribulose 5-phosphate (R03509, EC 5.3.1.24). Catalysed by phosphoribosylanthranilate isomerase: OI25_5299.
4. 1-(2-Carboxyphenylamino)-1-deoxy-D-ribulose 5-phosphate => Indoleglycerol phosphate. 1-(2-Carboxyphenylamino)-1-deoxy-D-ribulose 5-phosphate <=> Indoleglycerol phosphate + CO2 + H2O (R03508, EC 4.1.1.48). Catalysed by indole-3-glycerol phosphate synthase: OI25_1912.
5. Indoleglycerol phosphate => L-Tryptophan. L-Serine + Indoleglycerol phosphate <=> L-Tryptophan + D-Glyceraldehyde 3-phosphate + H2O (R02722, EC 4.2.1.20). Catalysed by tryptophan synthase alpha chain: trpA (OI25_5296); tryptophan synthase beta chain: trpB (OI25_5298).

Ornithine biosynthesis, glutamate => ornithine (module M00028, complete in this genome):
1. L-Glutamate => N-Acetyl-L-glutamate. Acetyl-CoA + L-Glutamate <=> CoA + N-Acetyl-L-glutamate (R00259, EC 2.3.1.1). Catalysed by glutamate N-acetyltransferase / amino-acid N-acetyltransferase: argJ (OI25_1957); amino-acid N-acetyltransferase: argA (OI25_2814).
2. N-Acetyl-L-glutamate => N-Acetyl-L-glutamate 5-phosphate. ATP + N-Acetyl-L-glutamate <=> ADP + N-Acetyl-L-glutamate 5-phosphate (R02649, EC 2.7.2.8). Catalysed by acetylglutamate kinase: argB (OI25_1357).
3. N-Acetyl-L-glutamate 5-phosphate => N-Acetyl-L-glutamate 5-semialdehyde. N-Acetyl-L-glutamate 5-semialdehyde + Orthophosphate + NADP+ <=> N-Acetyl-L-glutamate 5-phosphate + NADPH + H+ (R03443, EC 1.2.1.38). Catalysed by N-acetyl-gamma-glutamyl-phosphate reductase: argC (OI25_1722), argC (OI25_5695).
4. N-Acetyl-L-glutamate 5-semialdehyde => N-Acetylornithine. N-Acetylornithine + 2-Oxoglutarate <=> N-Acetyl-L-glutamate 5-semialdehyde + L-Glutamate (R02283, EC 2.6.1.11). Catalysed by acetylornithine/N-succinyldiaminopimelate aminotransferase: OI25_2284.
5. N-Acetylornithine => L-Ornithine. N-Acetylornithine + H2O <=> Acetate + L-Ornithine (R00669, EC 3.5.1.16). Catalysed by acetylornithine deacetylase: argE (OI25_3443). Alternatively: N-Acetylornithine + L-Glutamate <=> L-Ornithine + N-Acetyl-L-glutamate (R02282, EC 2.3.1.35). Catalysed by glutamate N-acetyltransferase / amino-acid N-acetyltransferase: argJ.

Glycolysis, core module involving three-carbon compounds (module M00002, complete in this genome):
1. Glycerone phosphate <=> D-Glyceraldehyde 3-phosphate. D-Glyceraldehyde 3-phosphate <=> Glycerone phosphate (R01015, EC 5.3.1.1). Catalysed by triosephosphate isomerase (TIM): tpiA (OI25_436).
2. D-Glyceraldehyde 3-phosphate <=> 3-Phospho-D-glyceroyl phosphate. D-Glyceraldehyde 3-phosphate + Orthophosphate + NAD+ <=> 3-Phospho-D-glyceroyl phosphate + NADH + H+ (R01061, EC 1.2.1.12). Catalysed by glyceraldehyde 3-phosphate dehydrogenase (phosphorylating): gap (OI25_2023).
3. 3-Phospho-D-glyceroyl phosphate <=> 3-Phospho-D-glycerate. ATP + 3-Phospho-D-glycerate <=> ADP + 3-Phospho-D-glyceroyl phosphate (R01512, EC 2.7.2.3). Catalysed by phosphoglycerate kinase: OI25_2141.
4. 3-Phospho-D-glycerate <=> 2-Phospho-D-glycerate. 2-Phospho-D-glycerate <=> 3-Phospho-D-glycerate (R01518, EC 5.4.2.11). Catalysed by 2,3-bisphosphoglycerate-dependent phosphoglycerate mutase: gpmA (OI25_1168); 2,3-bisphosphoglycerate-dependent phosphoglycerate mutase: OI25_2066.
5. 2-Phospho-D-glycerate <=> Phosphoenolpyruvate. 2-Phospho-D-glycerate <=> Phosphoenolpyruvate + H2O (R00658, EC 4.2.1.11). Catalysed by enolase 1/2/3: eno (OI25_2872).
6. Phosphoenolpyruvate => Pyruvate. ATP + Pyruvate <=> ADP + Phosphoenolpyruvate (R00200, EC 2.7.1.40). Catalysed by pyruvate kinase: pyk (OI25_2142).

Threonine biosynthesis, aspartate => homoserine => threonine (module M00018, complete in this genome):
1. L-Aspartate => 4-Phospho-L-aspartate. Reaction R00480 (OI25_2977), as in step 1 of module M00016.
2. 4-Phospho-L-aspartate => L-Aspartate 4-semialdehyde. Reaction R02291 (asd), as in step 2 of module M00016.
3. L-Aspartate 4-semialdehyde => L-Homoserine. L-Homoserine + NAD+ <=> L-Aspartate 4-semialdehyde + NADH + H+ (R01773, EC 1.1.1.3). Catalysed by homoserine dehydrogenase: OI25_3354. Alternatively: L-Homoserine + NADP+ <=> L-Aspartate 4-semialdehyde + NADPH + H+ (R01775, EC 1.1.1.3). Catalysed by homoserine dehydrogenase: OI25_3354.
4. L-Homoserine => O-Phospho-L-homoserine. ATP + L-Homoserine <=> ADP + O-Phospho-L-homoserine (R01771, EC 2.7.1.39). Catalysed by homoserine kinase type II: thrB (OI25_5252).
5. O-Phospho-L-homoserine => L-Threonine. O-Phospho-L-homoserine + H2O <=> L-Threonine + Orthophosphate (R01466, EC 4.2.3.1). Catalysed by threonine synthase: thrC (OI25_3355).

Pentose phosphate pathway, non-oxidative phase, fructose-6P => ribose-5P (module M00007, complete in this genome):
1. D-Fructose 6-phosphate + D-Glyceraldehyde 3-phosphate <=> D-Erythrose 4-phosphate + D-Xylulose 5-phosphate (R01067, EC 2.2.1.1). Catalysed by transketolase: tkt (OI25_2022), OI25_5832, OI25_5833, tkt (OI25_5837), OI25_6025, OI25_6026, tkt (OI25_7041).
2. D-Erythrose 4-phosphate + D-Fructose 6-phosphate <=> Sedoheptulose 7-phosphate + D-Glyceraldehyde 3-phosphate. Sedoheptulose 7-phosphate + D-Glyceraldehyde 3-phosphate <=> D-Erythrose 4-phosphate + D-Fructose 6-phosphate (R08575, EC 2.2.1.2). Catalysed by transaldolase: tal (OI25_533).
3. Sedoheptulose 7-phosphate + D-Glyceraldehyde 3-phosphate <=> D-Ribose 5-phosphate + D-Xylulose 5-phosphate (R01641, EC 2.2.1.1). Catalysed by transketolase: tkt, OI25_5832, OI25_5833, OI25_6025, OI25_6026.
4. D-Xylulose 5-phosphate <=> D-Ribulose 5-phosphate. D-Ribulose 5-phosphate <=> D-Xylulose 5-phosphate (R01529, EC 5.1.3.1). Catalysed by ribulose-phosphate 3-epimerase: rpe (OI25_1917).
5. D-Ribulose 5-phosphate <=> D-Ribose 5-phosphate. D-Ribose 5-phosphate <=> D-Ribulose 5-phosphate (R01056, EC 5.3.1.6). Catalysed by ribose 5-phosphate isomerase A: rpiA (OI25_3822).

Serine biosynthesis, glycerate-3P => serine (module M00020, complete in this genome):
1. 3-Phospho-D-glycerate <=> 3-Phosphonooxypyruvate. 3-Phospho-D-glycerate + NAD+ <=> 3-Phosphonooxypyruvate + NADH + H+ (R01513, EC 1.1.1.95). Catalysed by D-3-phosphoglycerate dehydrogenase / 2-oxoglutarate reductase: OI25_1394, OI25_6062, OI25_7345.
2. 3-Phosphonooxypyruvate <=> O-Phospho-L-serine. O-Phospho-L-serine + 2-Oxoglutarate <=> 3-Phosphonooxypyruvate + L-Glutamate (R04173, EC 2.6.1.52). Catalysed by phosphoserine aminotransferase: serC (OI25_2412).
3. O-Phospho-L-serine => L-Serine. O-Phospho-L-serine + H2O <=> L-Serine + Orthophosphate (R00582, EC 3.1.3.3). Catalysed by phosphoserine phosphatase: serB (OI25_3426).

Phenylalanine biosynthesis, chorismate => phenylpyruvate => phenylalanine (module M00024, complete in this genome):
1. Chorismate <=> Prephenate (R01715, EC 5.4.99.5). Catalysed by chorismate mutase: OI25_2349; chorismate mutase / prephenate dehydratase: pheA (OI25_2413).
2. Prephenate => Phenylpyruvate. Prephenate <=> Phenylpyruvate + H2O + CO2 (R01373, EC 4.2.1.51, 4.2.1.91). Catalysed by cyclohexadienyl dehydratase: OI25_1550; chorismate mutase / prephenate dehydratase: pheA.
3. Phenylpyruvate => L-Phenylalanine. L-Phenylalanine + 2-Oxoglutarate <=> Phenylpyruvate + L-Glutamate (R00694, EC 2.6.1.57, 2.6.1.9). Catalysed by histidinol-phosphate aminotransferase: hisC; aromatic-amino-acid transaminase: OI25_377, OI25_6976.

Tyrosine biosynthesis, chorismate => HPP => tyrosine (module M00025, complete in this genome):
1. Chorismate => Prephenate. Reaction R01715 (OI25_2349, pheA), as in step 1 of module M00024.
2. Prephenate => 3-(4-Hydroxyphenyl)pyruvate. Prephenate + NAD+ <=> 3-(4-Hydroxyphenyl)pyruvate + CO2 + NADH + H+ (R01728, EC 1.3.1.12). Catalysed by prephenate dehydrogenase: OI25_2415.
3. 3-(4-Hydroxyphenyl)pyruvate => L-Tyrosine. L-Tyrosine + 2-Oxoglutarate <=> 3-(4-Hydroxyphenyl)pyruvate + L-Glutamate (R00734, EC 2.6.1.57, 2.6.1.9). Catalysed by histidinol-phosphate aminotransferase: hisC; aromatic-amino-acid transaminase: OI25_377, OI25_6976.

Citrate cycle, first carbon oxidation, oxaloacetate => 2-oxoglutarate (module M00010, complete in this genome):
1. Oxaloacetate + Acetyl-CoA => Citrate. Citrate + CoA <=> Acetyl-CoA + H2O + Oxaloacetate (R00351, EC 2.3.3.1, 2.3.3.5). Catalysed by citrate synthase: OI25_2241, OI25_3022, gltA (OI25_5307), gltA (OI25_6901); 2-methylcitrate synthase: OI25_4746, OI25_5316.
2. Citrate => Isocitrate. Citrate <=> cis-Aconitate + H2O (R01325, EC 4.2.1.3). Catalysed by aconitate hydratase: acnA (OI25_5319), acnA (OI25_6093). Then: Isocitrate <=> cis-Aconitate + H2O (R01900, EC 4.2.1.3). Catalysed by aconitate hydratase: acnA. Alternatively: Citrate <=> Isocitrate (R01324, EC 4.2.1.3). Catalysed by aconitate hydratase: acnA.
3. Isocitrate => 2-Oxoglutarate. Isocitrate + NADP+ <=> Oxalosuccinate + NADPH + H+ (R01899, EC 1.1.1.42). Catalysed by isocitrate dehydrogenase: icd (OI25_2256), OI25_6239. Then: Oxalosuccinate <=> 2-Oxoglutarate + CO2 (R00268, EC 1.1.1.42). Catalysed by isocitrate dehydrogenase: icd, OI25_6239. Alternatively: Isocitrate + NADP+ <=> 2-Oxoglutarate + CO2 + NADPH + H+ (R00267, EC 1.1.1.42). Catalysed by isocitrate dehydrogenase: icd, OI25_6239.

Proline biosynthesis, glutamate => proline (module M00015, complete in this genome):
1. L-Glutamate => L-Glutamyl 5-phosphate. ATP + L-Glutamate <=> ADP + L-Glutamyl 5-phosphate (R00239, EC 2.7.2.11). Catalysed by glutamate 5-kinase: proB (OI25_1972).
2. L-Glutamyl 5-phosphate => L-Glutamate 5-semialdehyde. L-Glutamate 5-semialdehyde + Orthophosphate + NADP+ <=> L-Glutamyl 5-phosphate + NADPH + H+ (R03313, EC 1.2.1.41). Catalysed by glutamate-5-semialdehyde dehydrogenase: proA (OI25_2036).
3. L-Glutamate 5-semialdehyde => (S)-1-Pyrroline-5-carboxylate. L-Glutamate 5-semialdehyde <=> (S)-1-Pyrroline-5-carboxylate + H2O (R03314). Non-enzymatic.
4. (S)-1-Pyrroline-5-carboxylate => L-Proline. L-Proline + NADP+ <=> (S)-1-Pyrroline-5-carboxylate + NADPH + H+ (R01251, EC 1.5.1.2). Catalysed by pyrroline-5-carboxylate reductase: proC (OI25_982).

Arginine biosynthesis, ornithine => arginine (module M00844, complete in this genome):
1. Carbamoyl phosphate + L-Ornithine => L-Citrulline. Carbamoyl phosphate + L-Ornithine <=> Orthophosphate + L-Citrulline (R01398, EC 2.1.3.3). Catalysed by ornithine carbamoyltransferase: argF (OI25_2217).
2. L-Citrulline + L-Aspartate => N-(L-Arginino)succinate. ATP + L-Citrulline + L-Aspartate <=> AMP + Diphosphate + N-(L-Arginino)succinate (R01954, EC 6.3.4.5). Catalysed by argininosuccinate synthase: argG (OI25_2216).
3. N-(L-Arginino)succinate => L-Arginine + Fumarate. N-(L-Arginino)succinate <=> Fumarate + L-Arginine (R01086, EC 4.3.2.1). Catalysed by argininosuccinate lyase: argH (OI25_666).

Methionine biosynthesis, aspartate => homoserine => methionine (module M00017, partly present):
1. L-Aspartate => 4-Phospho-L-aspartate. Reaction R00480 (OI25_2977), as in step 1 of module M00016.
2. 4-Phospho-L-aspartate => L-Aspartate 4-semialdehyde. Reaction R02291 (asd), as in step 2 of module M00016.
3. L-Aspartate 4-semialdehyde => L-Homoserine. Reaction R01773 (OI25_3354), as in step 3 of module M00018. Alternatively: Reaction R01775 (OI25_3354), as in step 3 of module M00018.
4. L-Homoserine => O-Succinyl-L-homoserine. Succinyl-CoA + L-Homoserine <=> CoA + O-Succinyl-L-homoserine (R01777, EC 2.3.1.46). Catalysed by homoserine O-acetyltransferase/O-succinyltransferase: metX (OI25_1360), OI25_6086.
5. O-Succinyl-L-homoserine => L-Cystathionine. Reaction R03260. No gene is listed for this step.
6. From the product of step 3: L-Homoserine => O-Phospho-L-homoserine. Reaction R01771 (thrB), as in step 4 of module M00018.
7. O-Phospho-L-homoserine => L-Cystathionine. Reaction R13363. No gene is listed for this step.
8. L-Cystathionine => L-Homocysteine. L-Cystathionine + H2O <=> L-Homocysteine + Ammonia + Pyruvate (R01286, EC 4.4.1.13). Catalysed by cysteine-S-conjugate beta-lyase: metC (OI25_3423).
9. L-Homocysteine => L-Methionine. 5-Methyltetrahydrofolate + L-Homocysteine <=> Tetrahydrofolate + L-Methionine (R00946, EC 2.1.1.13). Catalysed by 5-methyltetrahydrofolate--homocysteine methyltransferase: OI25_1225, metH (OI25_1226). Alternatively: 5-Methyltetrahydropteroyltri-L-glutamate + L-Homocysteine <=> Tetrahydropteroyltri-L-glutamate + L-Methionine (R04405, EC 2.1.1.14). Catalysed by 5-methyltetrahydropteroyltriglutamate--homocysteine methyltransferase: metE (OI25_4708), metE (OI25_4711).

Isoleucine biosynthesis, pyruvate => 2-oxobutanoate (module M00535, partly present):
1. Pyruvate => (R)-2-Methylmalate. Reaction R07399. No gene is listed for this step.
2. (R)-2-Methylmalate => 2-Methylmaleate. (R)-2-Methylmalate <=> 2-Methylmaleate + H2O (R03896, EC 4.2.1.35). Catalysed by 3-isopropylmalate/(R)-2-methylmalate dehydratase large subunit: leuC (OI25_5306), leuC (OI25_5713), OI25_6700; 3-isopropylmalate/(R)-2-methylmalate dehydratase small subunit: leuD (OI25_5304), leuD (OI25_5714).
3. 2-Methylmaleate => D-erythro-3-Methylmalate. 2-Methylmaleate + H2O <=> D-erythro-3-Methylmalate (R03898, EC 4.2.1.35). Catalysed by 3-isopropylmalate/(R)-2-methylmalate dehydratase large subunit: leuC, OI25_6700; 3-isopropylmalate/(R)-2-methylmalate dehydratase small subunit: leuD.
4. D-erythro-3-Methylmalate => 2-Oxobutanoate. 2-Oxobutanoate + CO2 + NADH + H+ <=> D-erythro-3-Methylmalate + NAD+ (R00994, EC 1.1.1.85). Catalysed by 3-isopropylmalate dehydrogenase: leuB (OI25_5303).

Further reactions:
- N-Acetyl-L-citrulline => L-Citrulline. N-Acetyl-L-citrulline + H2O <=> Acetate + L-Citrulline (R09107, EC 3.5.1.16). Catalysed by acetylornithine deacetylase: argE.
- L-Threonine => 2-Oxobutanoate. L-Threonine <=> 2-Oxobutanoate + Ammonia (R00996, EC 4.3.1.19). Catalysed by threonine dehydratase: ilvA (OI25_1066), psdht (OI25_3442), ilvA (OI25_3751), eutB (OI25_3933).
- L-Methionine => S-Adenosyl-L-methionine. Orthophosphate + Diphosphate + S-Adenosyl-L-methionine <=> ATP + L-Methionine + H2O (R00177, EC 2.5.1.6). Catalysed by S-adenosylmethionine synthetase: metK (OI25_1344), mat (OI25_7550).
- S-Adenosyl-L-homocysteine => S-Ribosyl-L-homocysteine. S-Adenosyl-L-homocysteine + H2O <=> S-Ribosyl-L-homocysteine + Adenine (R00194, EC 3.2.2.9). Catalysed by adenosylhomocysteine nucleosidase: mtnN (OI25_2624).
- D-Fructose 1,6-bisphosphate <=> D-Glyceraldehyde 3-phosphate. D-Fructose 1,6-bisphosphate <=> Glycerone phosphate + D-Glyceraldehyde 3-phosphate (R01068, EC 4.1.2.13). Catalysed by fructose-bisphosphate aldolase, class I: OI25_7049; fructose-bisphosphate aldolase, class II: fba (OI25_2143).
- Prephenate => L-Arogenate. Oxaloacetate + L-Arogenate <=> L-Aspartate + Prephenate (R01731, EC 2.6.1.57). Catalysed by aromatic-amino-acid transaminase: OI25_377, OI25_6976.
- L-Arogenate => L-Phenylalanine. L-Arogenate <=> L-Phenylalanine + H2O + CO2 (R00691, EC 4.2.1.51, 4.2.1.91). Catalysed by cyclohexadienyl dehydratase: OI25_1550; chorismate mutase / prephenate dehydratase: pheA.
- L-Serine => O-Acetyl-L-serine. L-Serine + Acetyl-CoA <=> O-Acetyl-L-serine + CoA (R00586, EC 2.3.1.30). Catalysed by serine O-acetyltransferase: OI25_105, cysE (OI25_2968), OI25_4552, OI25_6311.
- D-Ribose 5-phosphate => 5-Phospho-alpha-D-ribose 1-diphosphate. ATP + D-Ribose 5-phosphate <=> AMP + 5-Phospho-alpha-D-ribose 1-diphosphate (R01049, EC 2.7.6.1). Catalysed by ribose-phosphate pyrophosphokinase: prs (OI25_1120).
- 3-Methyl-2-oxobutanoic acid => alpha-Isopropylmalate. alpha-Isopropylmalate + CoA <=> Acetyl-CoA + 3-Methyl-2-oxobutanoic acid + H2O (R01213, EC 2.3.3.13). Catalysed by 2-isopropylmalate synthase: OI25_1131, leuA (OI25_2727), leuA (OI25_444).
- alpha-Isopropylmalate => (2R,3S)-3-Isopropylmalate. (2R,3S)-3-Isopropylmalate <=> alpha-Isopropylmalate (R10170, EC 4.2.1.33). Catalysed by 3-isopropylmalate/(R)-2-methylmalate dehydratase large subunit: leuC, OI25_6700; 3-isopropylmalate/(R)-2-methylmalate dehydratase small subunit: leuD.
- (2R,3S)-3-Isopropylmalate => 4-Methyl-2-oxopentanoate. (2R,3S)-3-Isopropylmalate + NAD+ <=> 4-Methyl-2-oxopentanoate + CO2 + NADH + H+ (R10052, EC 1.1.1.85). Catalysed by 3-isopropylmalate dehydrogenase: leuB.
- L-Aspartate => L-Alanine. L-Aspartate <=> L-Alanine + CO2 (R00397, EC 4.1.1.12). Catalysed by aspartate 4-decarboxylase: aspD (OI25_910).
- L-Glutamate => L-Glutamine. ATP + L-Glutamate + Ammonia <=> ADP + Orthophosphate + L-Glutamine (R00253, EC 6.3.1.2). Catalysed by glutamine synthetase: glnA (OI25_2822), OI25_3609, OI25_6717, OI25_6868.
- L-Glutamine => L-Glutamate. 2 L-Glutamate + NADP+ <=> L-Glutamine + 2-Oxoglutarate + NADPH + H+ (R00114, EC 1.4.1.13). Catalysed by glutamate synthase (NADPH) large chain: OI25_1816; glutamate synthase (NADPH) small chain: gltD (OI25_1817).
- L-Threonine <=> Glycine. L-Threonine <=> Glycine + Acetaldehyde (R00751, EC 4.1.2.48). Catalysed by threonine aldolase: OI25_2602, OI25_6497.
- Glycine <=> L-Serine. 5,10-Methylenetetrahydrofolate + Glycine + H2O <=> Tetrahydrofolate + L-Serine (R00945, EC 2.1.2.1). Catalysed by glycine hydroxymethyltransferase: glyA2 (OI25_4016), OI25_934.
- L-Serine => Pyruvate. L-Serine <=> Pyruvate + Ammonia (R00220, EC 4.3.1.17, 4.3.1.19). Catalysed by L-serine dehydratase: OI25_1561, OI25_4028; threonine dehydratase: ilvA, psdht, eutB.
- 2-Oxoglutarate <=> L-Glutamate. L-Alanine + 2-Oxoglutarate <=> Pyruvate + L-Glutamate (R00258, EC 2.6.1.2). Catalysed by alanine-synthesizing transaminase: OI25_3353.
- (S)-1-Pyrroline-5-carboxylate => L-Proline. L-Proline + NAD+ <=> (S)-1-Pyrroline-5-carboxylate + NADH + H+ (R01248, EC 1.5.1.2). Catalysed by pyrroline-5-carboxylate reductase: proC.
- L-Phenylalanine => L-Tyrosine. Tetrahydrobiopterin + L-Phenylalanine + Oxygen <=> Dihydrobiopterin + L-Tyrosine + H2O (R01795, EC 1.14.16.1). Catalysed by phenylalanine-4-hydroxylase: phhA (OI25_1520).
- O-Acetyl-L-serine => S-Sulfo-L-cysteine. O-Acetyl-L-serine + Thiosulfate <=> S-Sulfo-L-cysteine + Acetate (R03132, EC 2.5.1.144). Catalysed by S-sulfo-L-cysteine synthase (O-acetyl-L-serine-dependent): cysM (OI25_2427), cysM (OI25_7456).
- L-Histidinol => L-Histidine. L-Histidinol + 2 NAD+ + H2O <=> L-Histidine + 2 NADH + 2 H+ (R01158, EC 1.1.1.23). Catalysed by histidinol dehydrogenase: hisD.
- L-Leucine <=> 4-Methyl-2-oxopentanoate. L-Leucine + 2-Oxoglutarate <=> 4-Methyl-2-oxopentanoate + L-Glutamate (R01090, EC 2.6.1.42). Catalysed by branched-chain amino acid aminotransferase: ilvE.

Modules complete in this genome:
- Valine/isoleucine biosynthesis, pyruvate => valine / 2-oxobutanoate => isoleucine (M00019)
- Serine biosynthesis, glycerate-3P => serine (M00020)
- Shikimate pathway, phosphoenolpyruvate + erythrose-4P => chorismate (M00022)
- Tryptophan biosynthesis, chorismate => tryptophan (M00023)
- Phenylalanine biosynthesis, chorismate => phenylpyruvate => phenylalanine (M00024)
- Tyrosine biosynthesis, chorismate => HPP => tyrosine (M00025)
- Histidine biosynthesis, PRPP => histidine (M00026)
- Ornithine biosynthesis, glutamate => ornithine (M00028)
- Citrate cycle, first carbon oxidation, oxaloacetate => 2-oxoglutarate (M00010)
- Glycolysis, core module involving three-carbon compounds (M00002)
- PRPP biosynthesis, ribose-5P => PRPP (M00005)
- Pentose phosphate pathway, non-oxidative phase, fructose-6P => ribose-5P (M00007)
- Proline biosynthesis, glutamate => proline (M00015)
- Lysine biosynthesis, succinyl-DAP pathway, aspartate => lysine (M00016)
- Threonine biosynthesis, aspartate => homoserine => threonine (M00018)
- Isoleucine biosynthesis, threonine => 2-oxobutanoate => isoleucine (M00570)
- Leucine biosynthesis, 2-oxoisovalerate => 2-oxoisocaproate (M00432)
- Arginine biosynthesis, ornithine => arginine (M00844)
